237258.0 (lanl/friendlyNets): Fructose and mannose metabolism
Organism: Cloacibacterium normanense
5 reactions and 4 genes.
The model file names no subsystems; reactions are grouped by the subsystem or pathway that their identifiers have in BiGG, VMH, KEGG or MetaCyc, so a group may be only a fragment of its pathway.

1. D-Fructose 1-phosphate D-glyceraldehyde-3-phosphate-lyase, EC 4.1.2.13
   D-fructose-1-phosphate <-> D-Glyceraldehyde + Glycerone-phosphate  (cytosol)
   Genes: fbaA [WP_069799754.1]

2. D-Mannose 6-phosphate 1,6-phosphomutase, EC 5.4.2.8
   D-mannose-6-phosphate <-> D-Mannose1-phosphate  (cytosol)
   Genes: glmM [WP_069797445.1] or EB819_RS05495 [WP_069799251.1]

3. GTP:alpha-D-mannose-1-phosphate guanylyltransferase, EC 2.7.7.13
   GTP + D-Mannose1-phosphate -> GDP-mannose + PPi  (cytosol)
   Genes: EB819_RS11540 [WP_245993153.1]

4. GDP:D-mannose-1-phosphate guanylyltransferase, EC 2.7.7.22
   GDP + D-Mannose1-phosphate -> Phosphate + GDP-mannose  (cytosol)
   Genes: EB819_RS11540 [WP_245993153.1]

5. D-mannose-6-phosphate aldose-ketose-isomerase, EC 5.3.1.8
   D-mannose-6-phosphate -> 6-O-phosphonato-beta-D-fructofuranose  (cytosol)